A KEGG organism pathway
Organism: Acinetobacter sp. NyZ410 (Prokaryotes > Bacteria > other Gammaproteobacteria > Acinetobacter)
The steps and any description are KEGG's general ones. This genome's genes are matched to them by orthology.
Only part of this genome's gene assignments is listed here.

[Reactions]
  sn-Glycerol 3-phosphate => 1-Acyl-sn-glycerol 3-phosphate. sn-Glycerol 3-phosphate + Acyl-CoA <=> 1-Acyl-sn-glycerol 3-phosphate + CoA (R00851, EC 2.3.1.15). Catalysed by glycerol-3-phosphate O-acyltransferase: plsB (MTO68_20830).

The pathway described above: Glycerolipid metabolism - Acinetobacter sp. NyZ410
KEGG pathway acny00561
Class: Metabolism > Lipid metabolism
